One subsystem of Path2Models BMID000000140415, a genome-scale metabolic model of Bifidobacterium animalis subsp. lactis (strain V9): 1 reaction and 2 genes.
The model assigns no subsystems; reactions are grouped by the KEGG pathway of their KEGG reaction, so a group may be only a fragment of its pathway. Arrows are two-way because the pipeline did not curate directions.

reaction | equation | compartment | EC | gene rule | PMID
Acetyl-CoA:carbon-dioxide ligase (ADP-forming) | H(+) + malonyl-CoA(5-) + ADP + phosphate ⇌ acetyl-CoA(4-) + ATP + bicarbonate | intracellular | 6.4.1.2 | BalV_0137 or BalV_0305 | -

Subsystem: Aflatoxin biosynthesis